Path2Models BMID000000142744: Nitrogen metabolism
Organism: Mesotoga prima MesG1.Ag.4.2
7 reactions and 9 genes.
The model assigns no subsystems; reactions are grouped by the KEGG pathway of their KEGG reaction, so a group may be only a fragment of its pathway. Arrows are two-way because the pipeline did not curate directions.

reaction | equation | compartment | EC | gene rule | PMID
MNXR32767_i: L-Glutamate:ammonia ligase (ADP-forming) | H(+) + L-glutamine zwitterion + ADP + phosphate ⇌ NH4(+) + ATP + L-glutamate | intracellular | 6.3.1.2 | glnA | -
MNXR31609_i: L-Glutamate:NADP+ oxidoreductase (transaminating) | H(+) + 2-oxoglutarate + L-glutamine zwitterion + NADPH ⇌ NADP(+) + 2 L-glutamate | intracellular | 1.4.1.13 | gltA or THEBA_RS09085 or THEBA_RS02340 or aspC or THEBA_RS07430 or THEBA_RS00910 or THEBA_RS00950 | -
MNXR31608_i: L-glutamate:NAD+ oxidoreductase (transaminating) | H(+) + NADH(2-) + 2-oxoglutarate + L-glutamine zwitterion ⇌ NAD(+) + 2 L-glutamate | intracellular | 1.4.1.14 | gltA or THEBA_RS09085 or THEBA_RS02340 or aspC or THEBA_RS07430 or THEBA_RS00910 or THEBA_RS00950 | -
MNXR32818_i: L-glutamate:NAD+ oxidoreductase (deaminating) | H2O + NAD(+) + L-glutamate ⇌ H(+) + NADH(2-) + NH4(+) + 2-oxoglutarate | intracellular | 1.4.1.2, 1.4.1.3, 1.4.1.4 | THEBA_RS07430 or gltA or THEBA_RS02340 or aspC or THEBA_RS09085 | -
MNXR33333_i: L-Glutamate:NADP+ oxidoreductase (deaminating) | H2O + NADP(+) + L-glutamate ⇌ H(+) + NH4(+) + 2-oxoglutarate + NADPH | intracellular | 1.4.1.13, 1.4.1.2, 1.4.1.3, 1.4.1.4 | THEBA_RS07430 or gltA or THEBA_RS02340 or aspC or THEBA_RS09085 | -
MNXR6370_i: Carbon-dioxide:ammonia ligase (ADP-forming,carbamate-phosphorylating) | 3 H(+) + carbamoyl phosphate(2-) + 2 ADP + phosphate ⇌ CO(2) + NH4(+) + H2O + 2 ATP | intracellular | 6.3.4.16 | arcC | -
MNXR5992_i: ATP:carbamate phosphotransferase | ATP + carbamate ⇌ carbamoyl phosphate(2-) + ADP | intracellular | 2.7.2.2, 6.3.4.16 | arcC | -

Genes: gltA, THEBA_RS09085, THEBA_RS02340, aspC, THEBA_RS07430, THEBA_RS00910, THEBA_RS00950, glnA, arcC